Cell wall biosynthesis in Pseudomonas aeruginosa ATCC 14886
Subsystem of AGORA2 Pseudomonas aeruginosa ATCC 14886, a genome-scale metabolic model of Pseudomonas aeruginosa ATCC 14886, version 2.01. It holds 38 reactions and 44 genes.
Reactions are grouped by the subsystem they have in other AGORA2 strains.

reaction | equation | compartment | EC | gene rule | PMID
ADDGAL: dTDP-4-amino-4,6-dideoxy-D-glucose ammonia-lyase(dTDP-3-oxo-4,6-dideoxy-D-glucose-forming) | dTDP-4-amino-4,6-dideoxy-D-galactose ⇌ dTDP-3-oxo-4,6-dideoxy-D-glucose + Ammonium | cytoplasm | - | WP_003099980.1 or WP_003119268.1 or PABE171_RS27360 or PABE171_RS06200 | -
CDPEAS: R07384 | CMP + 2 H+ + Plasmenylethanolamine ⇌ 1-Alkenyl-2-acylglycerol + CDP-ethanolamine(1-) | cytoplasm | - | PABE171_RS23975 or WP_003094129.1 | -
PLASMETHAPH: Plasmenylethanolamine ethanolamine phosphohydrolase | H2O + Plasmenylethanolamine ⇌ 1-Alkenyl-2-acylglycerol + O-phosphonatoethanaminium(1-) | cytoplasm | - | PABE171_RS11885 or WP_003111200.1 or PABE171_RS19865 | -
ETHAAL: Ethanolamine ammonia-lyase | Ethanolamine → Acetaldehyde + Ammonium | cytoplasm | 4.3.1.7 | PABE171_RS05000 or PABE171_RS04995 or WP_003114907.1 or WP_003090442.1 or PABE171_RS08265 or WP_003092055.1 or PABE171_RS14800 or WP_003122180.1 | -
ETHAP: Ethanolamine phosphorylase | Ethanolamine + phosphate → (2-Aminoethyl)phosphonate + Hydrogen peroxide | cytoplasm | 4.99.1.- | PABE171_RS14890 | -
G1PACT: glucosamine-1-phosphate N-acetyltransferase | Acetyl-CoA + D-Glucosamine 1-phosphate → N-Acetyl-D-glucosamine 1-phosphate + CoA + H+ | cytoplasm | 2.3.1.157 | 1163392.3.2064_5_4.peg | -
GLNSP1: glutamine synthetase (uaaAgld) | ATP + Ammonium + Undecaprenyl-diphospho-N-acetylmuramoyl-(N-acetylglucosamine)-L-alanyl-D-glutamyl-L-lysyl-D-alanyl-D-alanine → ADP + H+ + phosphate + Undecaprenyl-diphospho-N-acetylmuramoyl-(N-acetylglucosamine)-L-alanyl-D-glutaminyl-L-lysyl-D-alanyl-D-alanine | cytoplasm | 6.3.1.2 | PABE171_RS28445 | -
HDG3PACT: Hexadecanoyl(palmitoyl)-glycerol-3-phosphate O-acyltransferase | Glycerol 3-phosphate + fa6coa,Iso-C16:0 CoA Isohexadecanoyl-CoA ⇌ 1-hexadecanoyl-sn-glycerol 3-phosphate + CoA | cytoplasm | - | WP_003085061.1 or PABE171_RS07465 or (PABE171_RS03220 and PABE171_RS12855) | -
PGAMT: phosphoglucosamine mutase | D-Glucosamine 1-phosphate ⇌ D-Glucosamine 6-phosphate | cytoplasm | 5.4.2.10 | 1163392.3.5279_3.peg | -
SGAT: Stearoyl-glycerol-3-phosphate O-acyltransferase | Glycerol 3-phosphate + Stearoyl-CoA (n-C18:0CoA) → 1-octadecanoyl-sn-glycerol 3-phosphate + CoA | cytoplasm | - | WP_003085061.1 or PABE171_RS07465 or (PABE171_RS12855 and PABE171_RS03220) | -
TDG3PACT: Tetradecanoyl-CoA(myristoyl)-glycerol-3-phosphate O-acyltransferase | Glycerol 3-phosphate + Tetradecanoyl-CoA (n-C14:0CoA) ⇌ 1-tetradecanoyl-sn-glycerol 3-phosphate + CoA | cytoplasm | - | WP_003085061.1 or PABE171_RS07465 or (PABE171_RS12855 and PABE171_RS03220) | -
TDPDRE: DTDP-4-Dehydrorhamnose 3, 5-Epimerase | dTDP-4-dehydro-6-deoxy-alpha-D-glucose(2-) → dTDP-4-dehydro-6-deoxy-L-mannose(2-) | cytoplasm | 5.1.3.13 | WP_003123663.1 or PABE171_RS28730 | -
TECA5S140: myristoyl-lipoteichoic acid synthesis (n=24), linked, N-acetylglucosamine substituted | Myristoyllipoteichoic acid (n=24), linked, unsubstituted + 24 UDP-N-acetyl-alpha-D-glucosamine(2-) ⇌ 24 H+ + Myristoyllipoteichoic acid (n=24), linked, N-acetyl-D-glucosamine + 24 UDP | cytoplasm | 2.7.8.- | PABE171_RS09560 | -
TECA5S160: palmitoyl-lipoteichoic acid synthesis (n=24), linked, N-acetylglucosamine substituted | Palmitoyllipoteichoic acid (n=24), linked, unsubstituted + 24 UDP-N-acetyl-alpha-D-glucosamine(2-) ⇌ 24 H+ + Palmitoyllipoteichoic acid (n=24), linked, N-acetyl-D-glucosamine + 24 UDP | cytoplasm | 2.7.8.- | PABE171_RS09560 | -
TECA5S180: stearoyl-lipoteichoic acid synthesis (n=24), linked, N-acetylglucosamine substituted | Stearoyllipoteichoic acid (n=24), linked, unsubstituted + 24 UDP-N-acetyl-alpha-D-glucosamine(2-) ⇌ 24 H+ + Stearoyllipoteichoic acid (n=24), linked, N-acetyl-D-glucosamine + 24 UDP | cytoplasm | 2.7.8.- | PABE171_RS09560 | -
TECA5SAI15: anteisopentadecanoyl-lipoteichoic acid synthesis (n=24), linked, N-acetylglucosamine substituted | Anteisopentadecanoyllipoteichoic acid (n=24), linked, unsubstituted + 24 UDP-N-acetyl-alpha-D-glucosamine(2-) ⇌ Anteisopentadecanoyllipoteichoic acid (n=24), linked, N-acetyl-D-glucosamine + 24 H+ + 24 UDP | cytoplasm | 2.7.8.- | PABE171_RS09560 | -
TECA5SAI17: anteisoheptadecanoyl-lipoteichoic acid synthesis (n=24), linked, N-acetylglucosamine substituted | Anteisoheptadecanoyllipoteichoic acid (n=24), linked, unsubstituted + 24 UDP-N-acetyl-alpha-D-glucosamine(2-) ⇌ Anteisoheptadecanoyllipoteichoic acid (n=24), linked, N-acetyl-D-glucosamine + 24 H+ + 24 UDP | cytoplasm | 2.7.8.- | PABE171_RS09560 | -
TECA5SI14: isotetradecanoyl-lipoteichoic acid synthesis (n=24), linked, N-acetylglucosamine substituted | Isotetradecanoyllipoteichoic acid (n=24), linked, unsubstituted + 24 UDP-N-acetyl-alpha-D-glucosamine(2-) ⇌ 24 H+ + Isotetradecanoyllipoteichoic acid (n=24), linked, N-acetyl-D-glucosamine + 24 UDP | cytoplasm | 2.7.8.- | PABE171_RS09560 | -
TECA5SI15: isopentadecanoyl-lipoteichoic acid synthesis (n=24), linked, N-acetylglucosamine substituted | Isopentadecanoyllipoteichoic acid (n=24), linked, unsubstituted + 24 UDP-N-acetyl-alpha-D-glucosamine(2-) ⇌ 24 H+ + Isopentadecanoyllipoteichoic acid (n=24), linked, N-acetyl-D-glucosamine + 24 UDP | cytoplasm | 2.7.8.- | PABE171_RS09560 | -
TECA5SI16: isohexadecanoyl-lipoteichoic acid synthesis (n=24), linked, N-acetylglucosamine substituted | Isohexadecanoyllipoteichoic acid (n=24), linked, unsubstituted + 24 UDP-N-acetyl-alpha-D-glucosamine(2-) ⇌ 24 H+ + Isohexadecanoyllipoteichoic acid (n=24), linked, N-acetyl-D-glucosamine + 24 UDP | cytoplasm | 2.7.8.- | PABE171_RS09560 | -
TECA5SI17: isoheptadecanoyl-lipoteichoic acid synthesis (n=24), linked, N-acetylglucosamine substituted | Isoheptadecanoyllipoteichoic acid (n=24), linked, unsubstituted + 24 UDP-N-acetyl-alpha-D-glucosamine(2-) ⇌ 24 H+ + Isoheptadecanoyllipoteichoic acid (n=24), linked, N-acetyl-D-glucosamine + 24 UDP | cytoplasm | 2.7.8.- | PABE171_RS09560 | -
UAPGR: UDP-N-acetylenolpyruvoylglucosamine reductase | H+ + NADPH + UDP-N-acetyl-3-O-(1-carboxyvinyl)-D-glucosamine → NADP+ + UDP-N-acetylmuramate | cytoplasm | 1.1.1.158 | WP_003091153.1 or PABE171_RS12815 | -
UAMAS: UDP-N-acetylmuramoyl-L-alanine synthetase | L-alanine + ATP + UDP-N-acetylmuramate → ADP + H+ + phosphate + UDP-N-acetylmuramoyl-L-alanine | cytoplasm | 6.3.2.8 | PABE171_RS23955 | -
UAMAGS: UDP-N-acetylmuramoyl-L-alanyl-D-glutamate synthetase | ATP + D-Glutamate + UDP-N-acetylmuramoyl-L-alanine → ADP + H+ + phosphate + UDP-N-acetylmuramoyl-L-alanyl-D-glutamate | cytoplasm | 6.3.2.9 | PABE171_RS23970 or WP_003103104.1 | -
AMAGLL: UDP-N-acetylmuramoyl-L-alanyl-D-glutamate:L-lysine ligase | ATP + L-lysine + UDP-N-acetylmuramoyl-L-alanyl-D-glutamate ⇌ ADP + H+ + phosphate + UDP-N-acetylmuramoyl-L-alanyl-alpha-D-glutamyl-L-lysine | cytoplasm | - | WP_003096321.1 or PABE171_RS29060 | -
UAAGDS: UDP-N-acetylmuramoyl-L-alanyl-D-glutamyl-meso-2,6-diaminopimelate synthetase | meso-2,6-Diaminoheptanedioate + ATP + UDP-N-acetylmuramoyl-L-alanyl-D-glutamate → ADP + H+ + phosphate + UDP-N-acetylmuramoyl-L-alanyl-D-gamma-glutamyl-meso-2,6-diaminopimelate | cytoplasm | 6.3.2.13 | PABE171_RS23985 | -
UGMDDS: UDP-N-acetylmuramoyl-L-alanyl-D-glutamyl-meso-2,6-diaminopimeloyl-D-alanyl-D-alanine synthetase | D-Alanyl-D-alanine + ATP + UDP-N-acetylmuramoyl-L-alanyl-D-gamma-glutamyl-meso-2,6-diaminopimelate → ADP + H+ + phosphate + UDP-N-acetylmuramoyl-L-alanyl-D-glutamyl-meso-2,6-diaminopimeloyl-D-alanyl-D-alanine | cytoplasm | 6.3.2.15 | - | -
PAPPT3: phospho-N-acetylmuramoyl-pentapeptide-transferase (meso-2,6-diaminopimelate) | Undecaprenyl phosphate + UDP-N-acetylmuramoyl-L-alanyl-D-glutamyl-meso-2,6-diaminopimeloyl-D-alanyl-D-alanine → Undecaprenyl-diphospho-N-acetylmuramoyl-L-alanyl-D-glutamyl-meso-2,6-diaminopimeloyl-D-alanyl-D-alanine + UMP | cytoplasm | 2.7.8.13 | WP_003094129.1 or PABE171_RS23975 | -
UAGPT3: UDP-N-acetylglucosamine-N-acetylmuramyl-(pentapeptide)pyrophosphoryl-undecaprenol N-acetylglucosamine transferase | UDP-N-acetyl-alpha-D-glucosamine(2-) + Undecaprenyl-diphospho-N-acetylmuramoyl-L-alanyl-D-glutamyl-meso-2,6-diaminopimeloyl-D-alanyl-D-alanine → H+ + Undecaprenyl-diphospho-N-acetylmuramoyl-(N-acetylglucosamine)-L-ala-D-glu-meso-2,6-diaminopimeloyl-D-ala-D-ala + UDP | cytoplasm | 2.4.1.227 | WP_003103107.1 or PABE171_RS23960 | -
GLNSP3: glutamine synthetase (uaagmda) | ATP + Ammonium + Undecaprenyl-diphospho-N-acetylmuramoyl-(N-acetylglucosamine)-L-ala-D-glu-meso-2,6-diaminopimeloyl-D-ala-D-ala → ADP + H+ + phosphate + Undecaprenyl-diphospho-N-acetylmuramoyl-(N-acetylglucosamine)-L-alanyl-D-glutaminyl-meso-2,6-diaminopimeloyl-D-alanyl-D-alanine | cytoplasm | 6.3.1.2 | PABE171_RS28445 | -
PEPGLY: Peptidoglycan subunit synthesis | Peptidoglycan polymer (n-1 subunits) + H+ + Undecaprenyl-diphospho-N-acetylmuramoyl-(N-acetylglucosamine)-L-ala-D-glu-meso-2,6-diaminopimeloyl-D-ala-D-ala → Peptidoglycan polymer (n subunits) + CO2 + Undecaprenyl diphosphate | cytoplasm | - | PABE171_RS28080 or PABE171_RS26290 | -
UDCPDP: undecaprenyl-diphosphatase | H2O + Undecaprenyl diphosphate → H+ + phosphate + Undecaprenyl phosphate | cytoplasm | 3.6.1.27 | PABE171_RS05140 or WP_003113476.1 | -
ACGAMT: UDP-N-acetylglucosamine:undecaprenylphosphate N-acetylglucosamine -1-phosphate transferase | UDP-N-acetyl-alpha-D-glucosamine(2-) + Undecaprenyl phosphate → UMP + Undecaprenyl diphospho N-acetyl-glucosamine | cytoplasm | 2.7.8.33 | PABE171_RS09560 | -
PAPPT2: phospho-N-acetylmuramoyl-pentapeptide-transferase (gamma-glutamate) | UDP-N-acetylmuramoyl-L-alanyl-gamma-D-glutamyl-L-lysyl-D-alanyl-D-alanine + Undecaprenyl phosphate → Undecaprenyl-diphospho-N-acetylmuramoyl-L-alanyl-gamma-D-glutamyl-L-lysyl-D-alanyl-D-alanine + UMP | cytoplasm | 2.7.8.13 | PABE171_RS23975 or WP_003094129.1 | -
UAGPT2: UDP-N-acetylglucosamine-N-acetylmuramyl-(pentapeptide)pyrophosphoryl-undecaprenol N-acetylglucosamine transferase | Undecaprenyl-diphospho-N-acetylmuramoyl-L-alanyl-gamma-D-glutamyl-L-lysyl-D-alanyl-D-alanine + UDP-N-acetyl-alpha-D-glucosamine(2-) → H+ + Undecaprenyl-diphospho-N-acetylmuramoyl-(N-acetylglucosamine)-L-alanyl-gamma-D-glutamyl-L-lysyl-D-alanyl-D-alanine + UDP | cytoplasm | 2.4.1.227 | WP_003103107.1 or PABE171_RS23960 | -
GLNSP2: glutamine synthetase (uaaGgla) | ATP + Ammonium + Undecaprenyl-diphospho-N-acetylmuramoyl-(N-acetylglucosamine)-L-alanyl-gamma-D-glutamyl-L-lysyl-D-alanyl-D-alanine → ADP + H+ + phosphate + Undecaprenyl-diphospho-N-acetylmuramoyl-(N-acetylglucosamine)-L-alanyl-D-isoglutaminyl-L-lysyl-D-alanyl-D-alanine | cytoplasm | 6.3.1.2 | PABE171_RS28445 | -
UDCPDPS: Undecaprenyl diphosphate synthase | Farnesyl diphosphate + 8 Isopentenyl diphosphate → 8 Diphosphate + Undecaprenyl diphosphate | cytoplasm | 2.5.1.31 | PABE171_RS07570 | -
URFGTT | 2-Octaprenyl-6-methoxy-1,4-benzoquinone + S-Adenosyl-L-methionine → 2-Octaprenyl-3-methyl-6-methoxy-1,4-benzoquinone + S-Adenosyl-L-homocysteine + H+ | cytoplasm | 2.1.1.- | 1163392.3.5609_13.peg | -

Genes: PABE171_RS09560, WP_003099980.1, WP_003119268.1, PABE171_RS27360, PABE171_RS06200, WP_003096321.1, PABE171_RS29060, PABE171_RS23975, WP_003094129.1, PABE171_RS05000, PABE171_RS04995, WP_003114907.1, WP_003090442.1, PABE171_RS08265, WP_003092055.1, PABE171_RS14800, WP_003122180.1, PABE171_RS14890, 1163392.3.2064_5_4.peg, PABE171_RS28445, WP_003085061.1, PABE171_RS07465, PABE171_RS03220, PABE171_RS12855, PABE171_RS28080, PABE171_RS26290, 1163392.3.5279_3.peg, PABE171_RS11885, WP_003111200.1, PABE171_RS19865, WP_003123663.1, PABE171_RS28730, PABE171_RS23985, WP_003103107.1, PABE171_RS23960, PABE171_RS23970, WP_003103104.1, PABE171_RS23955, WP_003091153.1, PABE171_RS12815, PABE171_RS05140, WP_003113476.1, PABE171_RS07570, 1163392.3.5609_13.peg